One subsystem of model_modified (SysBioChalmers/EnzymeConstrained_humanModels), a genome-scale metabolic model of Homo sapiens: 5 reactions and 5 genes.

- 3-sulfinoalanine + AKG + H+ -> 3-sulfinylpyruvic acid + glutamate in the cytosol. HMR_3861 (EC 2.6.1.1), encoded by GOT1.
- SAM + THF -> 5-methyl-THF + SAH in the cytosol. Histamine N-Methyltransferase (EC 2.1.1.8), encoded by HNMT.
- H2O + PAP -> AMP + Pi in the cytosol. HMR_4084 (EC 3.1.3.7), encoded by BPNT2 or BPNT1. PMID 10224133.
- H2O + PAPS -> adenylyl sulfate + Pi in the cytosol. HMR_4187 (EC 3.1.3.7), encoded by BPNT2 or BPNT1. PMID 10224133.
- dimethylglycine + H+ + SAH -> SAM + sarcosine in the cytosol. S-Adenosyl-L-Methionine:Sarcosine N-Methyltransferase (EC 1.5.8.4), encoded by DMGDH.

Subsystem: Sulfur metabolism